Phenylalanine metabolism - Clostridium felsineum DSM 7320
KEGG pathway crw00360
Organism: Clostridium felsineum DSM 7320 (Prokaryotes > Bacteria > Clostridia > Clostridium)
Derived from the reference map by orthology, which does not show that the pathway is active here.
Class: Metabolism > Amino acid metabolism

[Reactions]
- (3S)-3-Hydroxyadipyl-CoA => 3-Oxoadipyl-CoA. (3S)-3-Hydroxyadipyl-CoA + NAD+ <=> 3-Oxoadipyl-CoA + NADH + H+ (R06941, EC 1.1.1.157). Catalysed by 3-hydroxybutyryl-CoA dehydrogenase: hbd (CROST_034960), mmgB (CROST_036560).
- trans-Cinnamate => Phenylpropanoate. Phenylpropanoate + NAD+ <=> trans-Cinnamate + NADH + H+ (R02252, EC 1.3.1.31). Catalysed by 2-enoate reductase: fldZ (CROST_043040).
- Phenylpyruvate <=> L-Phenylalanine. L-Phenylalanine + 2-Oxoglutarate <=> Phenylpyruvate + L-Glutamate (R00694, EC 2.6.1.1, 2.6.1.9). Catalysed by aspartate aminotransferase: CROST_015440, CROST_024150; histidinol-phosphate aminotransferase: hisC_2 (CROST_038690); aspartate aminotransferase: aspC (CROST_036890).
- D-Phenylalanine <=> Phenylpyruvate. D-Phenylalanine + 2-Oxoglutarate <=> Phenylpyruvate + D-Glutamate (R01582, EC 2.6.1.21). Catalysed by D-alanine transaminase: dat_1 (CROST_013390).
